2702.445 (emmamglass/bacterialvaginosis_interactions): genome-scale metabolic model of Gardnerella vaginalis
File 2702.445.sbml in the GitHub repository emmamglass/bacterialvaginosis_interactions.

The model has 748 reactions, 811 metabolites and 309 genes. Metabolites by compartment: cytosol 699, extracellular 112.
The model file names no subsystems; reactions are grouped by the subsystem or pathway that their identifiers have in BiGG, VMH, KEGG or MetaCyc, so a group may be only a fragment of its pathway.

Subsystems (reactions, genes):
- Exchange and demand reactions: 113, 0
- Reactions with no subsystem: 101, 31
- Transport: 61, 0
- Purine metabolism: 53, 44
- Fatty acid biosynthesis: 33, 3
- Pyrimidine metabolism: 29, 30
- Metabolism of xenobiotics by cytochrome P450: 20, 2
- Glycolysis / Gluconeogenesis: 16, 23
- One carbon pool by folate: 14, 9
- Phenylalanine, tyrosine and tryptophan biosynthesis: 14, 13
- Amino sugar and nucleotide sugar metabolism: 12, 11
- Pentose phosphate pathway: 11, 18
- Cysteine and methionine metabolism: 11, 10
- Nicotinate and nicotinamide metabolism: 10, 12
- Arginine and proline metabolism: 10, 7
- Alanine, aspartate and glutamate metabolism: 9, 11
- Glycine, serine and threonine metabolism: 8, 9
- Peptidoglycan biosynthesis: 8, 6
- Thiamine metabolism: 7, 5
- Porphyrin and chlorophyll metabolism: 7, 8
- Starch and sucrose metabolism: 7, 12
- Phenylalanine metabolism: 7, 5
- Pantothenate and CoA biosynthesis: 6, 4
- Glycerophospholipid metabolism: 6, 4
- Fructose and mannose metabolism: 6, 6
- Streptomycin biosynthesis: 6, 8
- Terpenoid backbone biosynthesis: 6, 4
- Riboflavin metabolism: 5, 4
- Sphingolipid metabolism: 5, 3
- Folate biosynthesis: 5, 2
- Valine, leucine and isoleucine biosynthesis: 4, 2
- Selenocompound metabolism: 4, 6
- Glycerolipid metabolism: 4, 5
- Pyruvate metabolism: 4, 3
- Propanoate metabolism: 4, 4
- Butanoate metabolism: 4, 3
- Galactose metabolism: 4, 4
- Drug metabolism - cytochrome P450: 4, 2
- Vitamin B6 metabolism: 4, 2
- Nitrogen metabolism: 3, 6
- Tyrosine metabolism: 3, 4
- D-Glutamine and D-glutamate metabolism: 3, 5
- Glyoxylate and dicarboxylate metabolism: 3, 5
- Lysine biosynthesis: 3, 5
- Ubiquinone and other terpenoid-quinone biosynthesis: 3, 2
- Cyanoamino acid metabolism: 3, 1
- Valine, leucine and isoleucine degradation: 3, 1
- Aminobenzoate degradation: 3, 2
- Flavone and flavonol biosynthesis: 3, 0
- Chloroalkane and chloroalkene degradation: 2, 4
- Carbon fixation in photosynthetic organisms: 2, 3
- Methane metabolism: 2, 2
- Naphthalene degradation: 2, 2
- Citrate cycle (TCA cycle): 2, 3
- Inositol phosphate metabolism: 2, 1
- Aminoacyl-tRNA biosynthesis: 2, 1
- Pentose and glucuronate interconversions: 2, 3
- Sulfur metabolism: 2, 1
- Glutathione metabolism: 2, 1
- archaetidylserine and archaetidylethanolamine biosynthesis: 2, 0
- pyoverdine I biosynthesis: 2, 0
- vanillin biosynthesis I: 2, 0
- hypotaurine degradation: 2, 0
- Flavonoid biosynthesis: 2, 0
- fructoselysine and psicoselysine degradation: 2, 0
- D-Alanine metabolism: 1, 1
- Butirosin and neomycin biosynthesis: 1, 1
- Drug metabolism - other enzymes: 1, 2
- Biosynthesis of ansamycins: 1, 2
- cyanate degradation: 1, 1
- superpathway of seleno-compound metabolism: 1, 1
- Limonene and pinene degradation: 1, 1
- Caprolactam degradation: 1, 1
- molybdenum cofactor biosynthesis: 1, 2
- Glycosphingolipid biosynthesis - ganglio series: 1, 2
- Fatty Acid Degradation: 1, 2
- Histidine metabolism: 1, 1
- Phenylpropanoid biosynthesis: 1, 1
- base-degraded thiamine salvage: 1, 1
- S-methyl-5'-thioadenosine degradation III: 1, 1
- N-Glycan biosynthesis: 1, 1
- Retinol metabolism: 1, 1
- Styrene degradation: 1, 1
- Tryptophan metabolism: 1, 1
- Steroid hormone biosynthesis: 1, 1
- Ascorbate and aldarate metabolism: 1, 1
- enterobacterial common antigen biosynthesis: 1, 1
- quercetin sulfate biosynthesis: 1, 0
- Benzoate degradation: 1, 0
- 4-aminophenol degradation: 1, 0
- L-methionine biosynthesis IV (archaea): 1, 0
- superpathway of ergosterol biosynthesis I: 1, 0
- nitrogen fixation II (flavodoxin): 1, 0
- formaldehyde assimilation I (serine pathway): 1, 0
- Taurine and hypotaurine metabolism: 1, 0
- prunasin and amygdalin biosynthesis: 1, 0
- luteolin biosynthesis: 1, 0
- indole-3-acetate degradation: 1, 0
- assimilatory sulfate reduction II: 1, 0
- poly(ribitol phosphate) wall teichoic acid biosynthesis I (B. subtilis): 1, 0
- Biosynthesis of unsaturated fatty acids: 1, 0
- nitrate reduction I (denitrification): 1, 0
- TCA cycle VII (acetate-producers): 1, 0
- xanthohumol biosynthesis: 1, 0
- rosmarinic acid biosynthesis I: 1, 0
- Stilbenoid, diarylheptanoid and gingerol biosynthesis: 1, 0
- resveratrol degradation: 1, 0
- hydrogen production I: 1, 0
- iron reduction and absorption: 1, 0

Biomass reaction Biomass Reaction: 0.4 Protein biosynthesis + 0.15 RNA transcription + 0.05 DNA replication + 0.05 Lipid + 0.2 Cell Wall polymer + 0.2 Cofactor Pool + 20 H2O + 20 ATP => Biomass + 20 ADP + 20 Phosphate